Starch and sucrose metabolism in Candida albicans
Subsystem of candida_albicans (mohammadmirhakkak/Candida-albicans-microbiome-interaction), a genome-scale metabolic model of Candida albicans. It holds 9 reactions and 5 genes.
The model file names no subsystems; reactions are grouped by the subsystem or pathway that their identifiers have in BiGG, VMH, KEGG or MetaCyc, so a group may be only a fragment of its pathway.

1. D-Glucoside glucohydrolase (R03527KEGGR03527)
   H2O + D-Glucoside <-> alpha-D-glucose + ROH  (cytosol)
   Genes: CAALFM_C301820WA or BGL22

2. Protein-N(pai)-phosphohistidine:sugar N(pai)-phosphotransferase (R00811KEGGR00811)
   sucrose + Protein N(pi)-phospho-L-histidine <-> Protein histidine + 6-O-Phosphonosucrose  (cytosol)

3. Sucrose 6-phosphate fructohydrolase (R03921KEGGR03921)
   H2O + 6-O-Phosphonosucrose -> alpha-D-glucose 6-phosphate + beta-D-Fructose  (cytosol)

4. Isomaltose 6-alpha-D-glucanohydrolase (R01718KEGGR01718)
   H2O + Brachiose -> D-glucose + alpha-D-glucose  (cytosol)
   Genes: CAALFM_C504940WA or MAL2

5. ATP:alpha-D-glucose-1-phosphate adenyltransferase (R00948KEGGR00948)
   ATP + alpha-D-glucose 1-phosphate <-> diphosphate + ADP-alpha-D-glucose  (cytosol)

6. UDP-D-galacturonate:1,4-alpha-poly-D-galacturonate 4-alpha-D-galacturonosyltransferase (R05191KEGGR05191)
   H2O + UDP-D-galacturonate <-> UDP + pectin  (cytosol)

7. Sucrose:1,4-alpha-D-glucan 4-alpha-D-glucosyltransferase (R01823KEGGR01823)
   2 B00001 + sucrose <-> D-fructose + Amylose  (cytosol)

8. UDPglucose:alpha-D-(1,3)-glucan 3-alpha-D-glucosyltransferase (R03996KEGGR03996)
   2 B00001 + UDP-glucose <-> UDP + 1,3-alpha-D-Glucan  (cytosol)

9. 1,3(1,3,1,4)-alpha-D-glucan 3-glucanohydrolase (R01791KEGGR01791)
   2 H2O + Dextrin -> 2 alpha-D-glucose  (cytosol)
   Genes: GCA1 or CAALFM_C504940WA or MAL2